chitin degradation III (Serratia) in an organism or community that the file does not name
Subsystem of BT (cumbof/muODE), a genome-scale metabolic model of an organism or community that the file does not name. It holds 8 reactions and 13 genes.

reaction | equation | compartment | EC | gene rule | PMID
chitobiose N-acetylglucosaminohydrolase | H2O + Chitobiose -> 2 N-Acetyl-D-glucosamine | cytosol | 3.2.1.52 | CP092641_1_1056 or CP092641_1_1486 or CP092641_1_1763 or CP092641_1_2244 or CP092641_1_2298 or CP092641_1_2591 or CP092641_1_316 or CP092641_1_3168 or CP092641_1_3169 or CP092641_1_3214 or CP092641_1_3781 or CP092641_1_4358 or CP092641_1_4364 | -
beta-D-Galactosyl-1,4-beta-D-glucosylceramide N-acetylhexosaminohydrolase | H2O + GA2 -> LacCer + N-Acetyl-D-chondrosamine | cytosol | 3.2.1.52 | CP092641_1_1056 or CP092641_1_1486 or CP092641_1_1763 or CP092641_1_2244 or CP092641_1_2298 or CP092641_1_2591 or CP092641_1_316 or CP092641_1_3168 or CP092641_1_3169 or CP092641_1_3214 or CP092641_1_3781 or CP092641_1_4358 or CP092641_1_4364 | -
Trihexosylceramide N-acetylhexosaminohydrolase | H2O + Globoside -> N-Acetyl-D-chondrosamine + Trihexosylceramide | cytosol | 3.2.1.52 | CP092641_1_1056 or CP092641_1_1486 or CP092641_1_1763 or CP092641_1_2244 or CP092641_1_2298 or CP092641_1_2591 or CP092641_1_316 or CP092641_1_3168 or CP092641_1_3169 or CP092641_1_3214 or CP092641_1_3781 or CP092641_1_4358 or CP092641_1_4364 | -
N-Acetyl-D-galactosaminyl-(N-acetylneuraminyl)-D-galactosyl-D- glucosylceramide N-acetylhexosaminohydrolase | H2O + GM2 -> N-Acetyl-D-chondrosamine + GM3 | cytosol | 3.2.1.52 | CP092641_1_1056 or CP092641_1_1486 or CP092641_1_1763 or CP092641_1_2244 or CP092641_1_2298 or CP092641_1_2591 or CP092641_1_316 or CP092641_1_3168 or CP092641_1_3169 or CP092641_1_3214 or CP092641_1_3781 or CP092641_1_4358 or CP092641_1_4364 | -
chitobiose N-acetylglucosaminohydrolase | H2O + Chitobiose -> 2 N-Acetyl-beta-D-glucosamine | cytosol | 3.2.1.52 | CP092641_1_1056 or CP092641_1_1486 or CP092641_1_1763 or CP092641_1_2244 or CP092641_1_2298 or CP092641_1_2591 or CP092641_1_316 or CP092641_1_3168 or CP092641_1_3169 or CP092641_1_3214 or CP092641_1_3781 or CP092641_1_4358 or CP092641_1_4364 | -
beta-D-Galactosyl-1,4-beta-D-glucosylceramide N-acetylhexosaminohydrolase | H2O + GA2 -> LacCer + N-Acetyl-beta-D-galactosamine | cytosol | 3.2.1.52 | CP092641_1_1056 or CP092641_1_1486 or CP092641_1_1763 or CP092641_1_2244 or CP092641_1_2298 or CP092641_1_2591 or CP092641_1_316 or CP092641_1_3168 or CP092641_1_3169 or CP092641_1_3214 or CP092641_1_3781 or CP092641_1_4358 or CP092641_1_4364 | -
Trihexosylceramide N-acetylhexosaminohydrolase | H2O + Globoside -> Trihexosylceramide + N-Acetyl-beta-D-galactosamine | cytosol | 3.2.1.52 | CP092641_1_1056 or CP092641_1_1486 or CP092641_1_1763 or CP092641_1_2244 or CP092641_1_2298 or CP092641_1_2591 or CP092641_1_316 or CP092641_1_3168 or CP092641_1_3169 or CP092641_1_3214 or CP092641_1_3781 or CP092641_1_4358 or CP092641_1_4364 | -
N-Acetyl-D-galactosaminyl-(N-acetylneuraminyl)-D-galactosyl-D- glucosylceramide N-acetylhexosaminohydrolase | H2O + GM2 -> GM3 + N-Acetyl-beta-D-galactosamine | cytosol | 3.2.1.52 | CP092641_1_1056 or CP092641_1_1486 or CP092641_1_1763 or CP092641_1_2244 or CP092641_1_2298 or CP092641_1_2591 or CP092641_1_316 or CP092641_1_3168 or CP092641_1_3169 or CP092641_1_3214 or CP092641_1_3781 or CP092641_1_4358 or CP092641_1_4364 | -

Genes: CP092641_1_1056, CP092641_1_1486, CP092641_1_1763, CP092641_1_2244, CP092641_1_2298, CP092641_1_2591, CP092641_1_316, CP092641_1_3168, CP092641_1_3169, CP092641_1_3214, CP092641_1_3781, CP092641_1_4358, CP092641_1_4364